One subsystem of KBase model GCF_000024345.1, a genome-scale metabolic model of Kribbella flavida DSM 17836: 3 reactions and 3 genes.
The model file names no subsystems; reactions are grouped by the subsystem or pathway that their identifiers have in BiGG, VMH, KEGG or MetaCyc, so a group may be only a fragment of its pathway.

- ATP + L-Alanine + UDP-MurNAc -> ADP + Phosphate + H+ + UDP-N-acetylmuramoyl-L-alanine in the cytosol. UDP-N-acetylmuramate:L-alanine ligase (ADP-forming) (EC 6.3.2.8), encoded by KFLA_RS14300.
- ATP + D-Glutamate + UDP-N-acetylmuramoyl-L-alanine -> ADP + Phosphate + H+ + UDP-N-acetylmuramoyl-L-alanyl-D-glutamate in the cytosol. UDP-N-acetylmuramoyl-L-alanine:D-glutamate ligase(ADP-forming) (EC 6.3.2.9), encoded by KFLA_RS14285.
- L-Glutamate <-> D-Glutamate in the cytosol. glutamate racemase (EC 5.1.1.3), encoded by KFLA_RS09100.

Subsystem: D-Glutamine and D-glutamate metabolism